Taurine and hypotaurine metabolism in Gardnerella vaginalis ATCC 14018 = JCM 11026
Subsystem of 585528.6 (emmamglass/bacterialvaginosis_interactions), a genome-scale metabolic model of Gardnerella vaginalis ATCC 14018 = JCM 11026. It holds 5 reactions and 2 genes.
The model file names no subsystems; reactions are grouped by the subsystem or pathway that their identifiers have in BiGG, VMH, KEGG or MetaCyc, so a group may be only a fragment of its pathway.
Identifiers like gvg:HMPREF0421_20574 are KEGG genes, often of other species, which seem to stand in for this genome's matching genes.

- ATP + Acetate ⇌ Acetylphosphate + ADP in the cytosol. Acetate Kinase (Ec:2.7.2.1) (EC 2.7.2.15), encoded by gvg:HMPREF0421_20574.
- Phosphate + Acetyl-CoA ⇌ CoA + Acetylphosphate in the cytosol. Acetyl-Coa:Phosphate Acetyltransferase (EC 2.3.1.8), encoded by gvg:HMPREF0421_20575.
- Cysteamine + O2 ⇌ H+ + Hypotaurine in the cytosol. Cysteamine:oxygen oxidoreductase (EC 1.13.11.19), no gene assigned.
- Hypotaurine + H2O + NAD ⇌ Taurine + NADH + H+ in the cytosol. hypotaurine:NAD+ oxidoreductase (EC 1.8.1.3), no gene assigned.
- O2 + 2-Oxoglutarate + Taurine → Aminoacetaldehyde + CO2 + Succinate + Sulfite in the cytosol. Taurine, 2-oxoglutarate:O2 oxidoreductase (sulfite-forming) (EC 1.14.11.17), no gene assigned.